# Vitamin B6 metabolism - Cutibacterium acnes 6609
KEGG pathway pcn00750
Organism: Cutibacterium acnes 6609 (Prokaryotes > Bacteria > Actinomycetota > Cutibacterium)
Projected from a reference pathway through KEGG orthologs, so not all of it need apply to this organism.
Class: Metabolism > Metabolism of cofactors and vitamins

## Reactions
  2-Oxo-3-hydroxy-4-phosphobutanoate <=> O-Phospho-4-hydroxy-L-threonine. O-Phospho-4-hydroxy-L-threonine + 2-Oxoglutarate <=> 2-Oxo-3-hydroxy-4-phosphobutanoate + L-Glutamate (R05085, EC 2.6.1.52). Catalysed by phosphoserine aminotransferase: TIB1ST10_02475.
  D-Ribose 5-phosphate + D-Glyceraldehyde 3-phosphate + L-Glutamine => Pyridoxal phosphate. D-Ribose 5-phosphate + D-Glyceraldehyde 3-phosphate + L-Glutamine <=> Pyridoxal phosphate + L-Glutamate + 3 H2O + Orthophosphate (R10089, EC 4.3.3.6). Catalysed by pyridoxal 5'-phosphate synthase pdxS subunit: TIB1ST10_04970; pyridoxal 5'-phosphate synthase pdxT subunit: TIB1ST10_04975.
  O-Phospho-4-hydroxy-L-threonine => 4-Hydroxy-L-threonine. O-Phospho-4-hydroxy-L-threonine + H2O <=> 4-Hydroxy-L-threonine + Orthophosphate (R05086, EC 4.2.3.1). Catalysed by threonine synthase: TIB1ST10_06440.
  Pyridoxal => Pyridoxal phosphate. ATP + Pyridoxal <=> ADP + Pyridoxal phosphate (R00174, EC 2.7.1.35). Catalysed by pyridoxine kinase: TIB1ST10_06285, TIB1ST10_08800.
  Pyridoxine => Pyridoxine phosphate. ATP + Pyridoxine <=> ADP + Pyridoxine phosphate (R01909, EC 2.7.1.35). Catalysed by pyridoxine kinase: TIB1ST10_06285, TIB1ST10_08800.
  Pyridoxamine => Pyridoxamine phosphate. ATP + Pyridoxamine <=> ADP + Pyridoxamine phosphate (R02493, EC 2.7.1.35). Catalysed by pyridoxine kinase: TIB1ST10_06285, TIB1ST10_08800.

## Modules complete in this genome
  Pyridoxal phosphate biosynthesis, R5P + glyceraldehyde-3P + glutamine => pyridoxal-P (M00916)
